1203465.3 (emmamglass/ProbioticsAndWomensHealth): Retinol metabolism
Organism: Bacteroides timonensis AP1
3 reactions and 8 genes.
The model file names no subsystems; reactions are grouped by the subsystem or pathway that their identifiers have in BiGG, VMH, KEGG or MetaCyc, so a group may be only a fragment of its pathway.
The model names genes by KEGG entries, such as apak:AP3564_02700. These are probably homologs, not this organism's own genes.

1. Retinol Dehydrogenase (rxn32074_c), EC 1.1.1.1, 1.1.1.105
   Retinol + NAD ⇌ Retinal + NADH + H+  (cytosol)
   Genes: apak:AP3564_02700 or dho:Dia5BBH33_05480 or ttm:Tthe_0864 or bfr:BF1290 or bsm:BSM4216_0410 or mwa:E4K62_17995 or dho:Dia5BBH33_05430

2. Retinol: Nadp+ Oxidoreductase (rxn33016_c), EC 1.1.1.-, 1.1.1.300
   NADP + Retinol ⇌ NADPH + H+ + Retinal  (cytosol)
   Genes: bvu:BVU_1966

3. rxn11894 (rxn11894_c), EC 1.1.1.-
   9-cis-Retinol + NADP ⇌ 9-cis-Retinal + NADPH + H+  (cytosol)
   Genes: bvu:BVU_1966